Glutathione metabolism in Chlamydia trachomatis serovar G (strain G/9768)
Subsystem of Path2Models BMID000000142818, a genome-scale metabolic model of Chlamydia trachomatis serovar G (strain G/9768). It holds 4 reactions and 5 genes.
The model assigns no subsystems; reactions are grouped by the KEGG pathway of their KEGG reaction, so a group may be only a fragment of its pathway. Arrows are two-way because the pipeline did not curate directions.

1. 6-phospho-D-gluconate:NADP+ 2-oxidoreductase (decarboxylating), EC 1.1.1.-, 1.1.1.44
   CO(2) + D-ribulose 5-phosphate(2-) + NADPH ⇌ 6-phosphonatooxy-D-gluconate + NADP(+)  (intracellular)
   Genes: G9768_00330 or MetaCyc_GJU4_67_MONOMER

2. D-glucose-6-phosphate:NADP+ 1-oxidoreductase, EC 1.1.1.49
   H(+) + 6-O-phosphono-D-glucono-1,5-lactone + NADPH ⇌ NADP(+) + beta-D-glucose 6-phosphate(2-)  (intracellular)
   Genes: G9768_00955 or MetaCyc_GJU4_194_MONOMER

3. L-cysteinylglycine dipeptidase, EC 3.4.11.1, 3.4.11.2, 3.4.11.23, 3.4.13.-, 3.4.13.18, 3.4.13.3
   H2O + L-cysteinylglycine ⇌ glycine + L-cysteine zwitterion  (intracellular)
   Genes: G9768_00240

4. R04951, EC 3.4.11.1, 3.4.11.2, 3.4.11.23, 3.4.13.-
   H2O + R-S-Cysteinylglycine ⇌ S-alkyl-L-cysteine + glycine  (intracellular)
   Genes: G9768_00240